Brevibacterium casei S18 (Tharos-ux/miscoto_tp): Glutamate metabolism
Organism: Brevibacterium casei S18
11 reactions and 14 genes.

- D-Glutamate <=> L-glutamate(1-) in the cytosol. glutamate racemase (EC 5.1.1.3), encoded by 1229781.4.peg.1568.
- 2-Oxoglutarate + 4-Aminobutanoate <=> L-glutamate(1-) + Succinic semialdehyde in the cytosol. 4-aminobutyrate transaminase (EC 2.6.1.19), encoded by g.25726.CDS.2696.
- Ammonium + L-glutamate(1-) + ATP => H+ + phosphate + ADP + L-glutamine in the cytosol. glutamine synthetase (EC 6.3.1.2), encoded by 1229781.4.peg.607 or 1229781.4.peg.610.
- H2O + L-glutamine => Ammonium + L-glutamate(1-) in the cytosol. glutaminase (EC 3.5.1.2), encoded by 1229781.4.peg.2392 or 1229781.4.peg.2673.
- H+ + L-glutamate(1-) => CO2 + 4-Aminobutanoate in the cytosol. Glutamate Decarboxylase (EC 4.1.1.15), encoded by g.25726.CDS.1423.
- H2O + L-glutamate(1-) + NAD+ => H+ + Ammonium + 2-Oxoglutarate + NADH in the cytosol. glutamate dehydrogenase (NAD) (EC 1.4.1.4), encoded by 1229781.4.peg.1978 or 1229781.4.peg.209.
- H2O + NADP+ + L-glutamate(1-) <=> H+ + Ammonium + NADPH + 2-Oxoglutarate in the cytosol. glutamate dehydrogenase (NADP) (EC 1.4.1.4), encoded by 1229781.4.peg.1978.
- NADP+ + 2 L-glutamate(1-) <=> H+ + NADPH + 2-Oxoglutarate + L-glutamine in the cytosol. L-Glutamate:NADP+ oxidoreductase (transaminating) (EC 1.4.1.13), encoded by g.25726.CDS.1903 and g.25726.CDS.1232.
- H+ + NADPH + 2-Oxoglutarate + L-glutamine => NADP+ + 2 L-glutamate(1-) in the cytosol. glutamate synthase (NADPH) (EC 1.4.1.13), encoded by 1229781.4.peg.1402 and 1229781.4.peg.1403.
- 2 H2O + NAD+ + 1-Pyrroline-5-carboxylate => H+ + L-glutamate(1-) + NADH in the cytosol. 1-pyrroline-5-carboxylate dehydrogenase (EC 1.5.1.12), encoded by g.25726.CDS.1001.
- H2O + NAD+ + L-Glutamate 5-semialdehyde => 2 H+ + L-glutamate(1-) + NADH in the cytosol. 1-pyrroline-5-carboxylate dehydrogenase (EC 1.5.1.12), encoded by g.25726.CDS.1001.

Genes: g.25726.CDS.2696, 1229781.4.peg.607, 1229781.4.peg.610, g.25726.CDS.1423, 1229781.4.peg.1978, 1229781.4.peg.209, 1229781.4.peg.2392, 1229781.4.peg.2673, g.25726.CDS.1903, g.25726.CDS.1232, 1229781.4.peg.1568, 1229781.4.peg.1402, 1229781.4.peg.1403, g.25726.CDS.1001